One subsystem of Path2Models BMID000000141298, a genome-scale metabolic model of Prochlorococcus marinus (strain MIT 9215): 29 reactions and 18 genes.
The model assigns no subsystems; reactions are grouped by the KEGG pathway of their KEGG reaction, so a group may be only a fragment of its pathway. Arrows are two-way because the pipeline did not curate directions.

1. L-serine hydro-lyase [adding 1-C-(indol-3-yl)glycerol 3-phosphate; L-tryptophan and glyceraldehyde-3-phosphate-forming], EC 4.2.1.20
   H2O + D-glyceraldehyde 3-phosphate + L-tryptophan zwitterion <-> L-serine + (1S,2R)-1-C-(indol-3-yl)glycerol 3-phosphate(2-)  (intracellular)
   Genes: P9215_01821 or P9215_06541

2. (1S,2R)-1-C-(indol-3-yl)glycerol 3-phosphate D-glyceraldehyde-3-phosphate-lyase, EC 4.1.2.8, 4.2.1.20
   indole + D-glyceraldehyde 3-phosphate <-> (1S,2R)-1-C-(indol-3-yl)glycerol 3-phosphate(2-)  (intracellular)
   Genes: P9215_06541

3. 1-(2-Carboxyphenylamino)-1-deoxy-D-ribulose-5-phosphate carboxy-lyase(cyclizing), EC 4.1.1.48
   H(+) + 1-(2-carboxylatophenylamino)-1-deoxy-D-ribulose 5-phosphate(3-) <-> CO(2) + H2O + (1S,2R)-1-C-(indol-3-yl)glycerol 3-phosphate(2-)  (intracellular)
   Genes: P9215_15251

4. prephenate hydro-lyase (decarboxylating; phenylpyruvate-forming), EC 1.3.1.12, 4.2.1.51, 4.2.1.91
   H(+) + prephenate <-> CO(2) + H2O + keto-phenylpyruvate  (intracellular)
   Genes: P9215_17721

5. L-arogenate hydro-lyase (decarboxylating; L-phenylalanine-forming), EC 4.2.1.51, 4.2.1.91
   H(+) + L-arogenate(1-) <-> CO(2) + H2O + L-phenylalanine  (intracellular)
   Genes: P9215_17721

6. L-arogenate:NADP+ oxidoreductase, EC 1.3.1.43, 1.3.1.78, 1.3.1.79
   CO(2) + NADPH + L-tyrosine zwitterion <-> NADP(+) + L-arogenate(1-)  (intracellular)
   Genes: P9215_18371

7. L-arogenate:NAD+ oxidoreductase, EC 1.3.1.43, 1.3.1.79
   NADH(2-) + CO(2) + L-tyrosine zwitterion <-> L-arogenate(1-) + NAD(+)  (intracellular)
   Genes: P9215_18371

8. L-phenylalanine:NAD+ oxidoreductase (deaminating), EC 1.4.1.20, 1.4.1.9
   H2O + NAD(+) + L-phenylalanine <-> H(+) + NADH(2-) + NH4(+) + keto-phenylpyruvate  (intracellular)
   Genes: P9215_02041 or P9215_07591

9. shikimate:NAD+ 3-oxidoreductase, EC 1.1.1.-, 1.1.1.25, 1.1.1.282
   H(+) + NADH(2-) + 3-Dehydroshikimate <-> shikimate + NAD(+)  (intracellular)
   Genes: P9215_19781

10. ATP:shikimate 3-phosphotransferase, EC 2.7.1.71
   H(+) + 3-phosphoshikimate + ADP <-> ATP + shikimate  (intracellular)
   Genes: P9215_01241

11. Shikimate:NADP+ 3-oxidoreductase, EC 1.1.1.25, 1.1.1.282
   H(+) + NADPH + 3-Dehydroshikimate <-> NADP(+) + shikimate  (intracellular)
   Genes: P9215_19781

12. Shikimate:pyrroloquinoline-quinone 3-oxidoreductase, EC 1.1.5.8, 1.1.99.25
   3-Dehydroshikimate + pyrroloquinoline quinol(3-) <-> pyrroloquinoline quinone + shikimate  (intracellular)
   Genes: P9215_19781

13. chorismate pyruvate-lyase (amino-accepting; anthranilate-forming), EC 4.1.3.27
   H(+) + anthranilate + H2O + pyruvate <-> NH4(+) + chorismate(2-)  (intracellular)
   Genes: P9215_18491

14. 5-O-(1-Carboxyvinyl)-3-phosphoshikimate phosphate-lyase (chorismate-forming), EC 4.2.3.5
   chorismate(2-) + phosphate <-> 5-O-(1-carboxylatovinyl)-3-phosphonatoshikimate  (intracellular)
   Genes: P9215_02461

15. Phosphoenolpyruvate:3-phosphoshikimate 5-O-(1-carboxyvinyl)-transferase, EC 2.5.1.19
   3-phosphoshikimate + phosphoenolpyruvate <-> 5-O-(1-carboxylatovinyl)-3-phosphonatoshikimate + phosphate  (intracellular)
   Genes: P9215_06951

16. Chorismate pyruvate-lyase (amino-accepting), EC 4.1.3.27
   H(+) + anthranilate + pyruvate + L-glutamate <-> chorismate(2-) + L-glutamine zwitterion  (intracellular)
   Genes: P9215_18491

17. Chorismate pyruvatemutase, EC 5.4.99.5
   chorismate(2-) <-> prephenate  (intracellular)
   Genes: P9215_13951

18. L-Phenylalanine:oxygen oxidoreductase (deaminating), EC 1.4.3.2
   H2O + dioxygen + L-phenylalanine <-> NH4(+) + keto-phenylpyruvate + hydrogen peroxide  (intracellular)
   Genes: P9215_02041 or P9215_07591

19. L-Tyrosine:oxygen oxidoreductase (deaminating), EC 1.4.3.2
   H(+) + H2O + dioxygen + L-tyrosine zwitterion <-> H(+) + NH4(+) + 3-(4-hydroxyphenyl)pyruvate + hydrogen peroxide  (intracellular)
   Genes: P9215_02041 or P9215_07591

20. L-tyrosine:2-oxoglutarate aminotransferase, EC 2.6.1.1, 2.6.1.5, 2.6.1.57, 2.6.1.9
   2-oxoglutarate + L-tyrosine zwitterion <-> 3-(4-hydroxyphenyl)pyruvate + L-glutamate  (intracellular)
   Genes: P9215_07591 or P9215_02041

21. L-tyrosine:pyruvate aminotransferase, EC 2.6.1.58
   pyruvate + L-tyrosine zwitterion <-> 3-(4-hydroxyphenyl)pyruvate + L-alanine zwitterion  (intracellular)
   Genes: P9215_02041 or P9215_07591

22. L-phenylalanine:pyruvate aminotransferase, EC 2.6.1.58
   pyruvate + L-phenylalanine <-> keto-phenylpyruvate + L-alanine zwitterion  (intracellular)
   Genes: P9215_02041 or P9215_07591

23. L-Phenylalanine:2-oxoglutarate aminotransferase, EC 2.6.1.1, 2.6.1.24, 2.6.1.42, 2.6.1.5, 2.6.1.57, 2.6.1.58, 2.6.1.60, 2.6.1.7, 2.6.1.9
   2-oxoglutarate + L-phenylalanine <-> keto-phenylpyruvate + L-glutamate  (intracellular)
   Genes: P9215_02041 or P9215_07591

24. L-serine hydro-lyase (adding indole; L-tryptophan-forming), EC 4.2.1.122, 4.2.1.20
   H2O + L-tryptophan zwitterion <-> indole + L-serine  (intracellular)
   Genes: P9215_01821 or P9215_06541

25. Phosphoenolpyruvate:D-erythrose-4-phosphate C-(1-carboxyvinyl)transferase (phosphate hydrolysing, 2-carboxy-2-oxoethyl-forming), EC 2.5.1.54, 4.1.2.15
   H2O + D-erythrose 4-phosphate(2-) + phosphoenolpyruvate <-> 7-phospho-2-dehydro-3-deoxy-D-arabino-heptonate + phosphate  (intracellular)
   Genes: P9215_19721

26. 2-Dehydro-3-deoxy-D-arabino-heptonate 7-phosphate phosphate-lyase (cyclyzing), EC 4.2.3.4, 4.6.1.3
   (-)-3-dehydroquinate + phosphate <-> 7-phospho-2-dehydro-3-deoxy-D-arabino-heptonate  (intracellular)
   Genes: P9215_07671

27. N-(5-Phospho-D-ribosyl)anthranilate:pyrophosphate phosphoribosyl-transferase, EC 2.4.2.18
   anthranilate + 5-phosphoribosyl diphosphate <-> diphosphate(3-) + N-(5-phosphonato-beta-D-ribosyl)anthranilate  (intracellular)
   Genes: P9215_09391

28. N-(5-Phospho-beta-D-ribosyl)anthranilate ketol-isomerase, EC 5.3.1.24
   N-(5-phosphonato-beta-D-ribosyl)anthranilate <-> 1-(2-carboxylatophenylamino)-1-deoxy-D-ribulose 5-phosphate(3-)  (intracellular)
   Genes: P9215_06181

29. 3-Dehydroquinate hydro-lyase, EC 4.2.1.10
   H2O + 3-Dehydroshikimate <-> (-)-3-dehydroquinate  (intracellular)
   Genes: P9215_04641

Genes: P9215_01821, P9215_06541, P9215_07591, P9215_02041, P9215_19721, P9215_02461, P9215_15251, P9215_06181, P9215_09391, P9215_18491, P9215_13951, P9215_17721, P9215_06951, P9215_01241, P9215_19781, P9215_04641, P9215_07671, P9215_18371

Subsystem: Phenylalanine, tyrosine and tryptophan biosynthesis